A KEGG organism pathway
Organism: Flavobacterium psychrophilum Z2 (Prokaryotes > Bacteria > Bacteroidota > Flavobacterium)
The steps and any description are KEGG's general ones. This genome's genes are matched to them by orthology.

[Reactions]
* Digalactosylceramide => Galactosylceramide. Digalactosylceramide + H2O <=> Galactosylceramide + D-Galactose (R04019, EC 3.2.1.22). Catalysed by alpha-galactosidase: AMR72_03005.
* Glucosylceramide => N-Acylsphingosine. Glucosylceramide + H2O <=> D-Glucose + N-Acylsphingosine (R01498, EC 3.2.1.45). Catalysed by glucosylceramidase: AMR72_11265, AMR72_11270, AMR72_07040.
* Lactosylceramide => Glucosylceramide. Lactosylceramide + H2O <=> Glucosylceramide + D-Galactose (R03355, EC 3.2.1.23). Catalysed by beta-galactosidase: AMR72_02935, AMR72_08450.
* alpha-D-Galactosyl-(1->4)-beta-D-galactosyl-(1->4)-beta-D-glucosyl-(1<->1)-ceramide => Lactosylceramide. alpha-D-Galactosyl-(1->4)-beta-D-galactosyl-(1->4)-beta-D-glucosyl-(1<->1)-ceramide + H2O <=> D-Galactose + Lactosylceramide (R03618, EC 3.2.1.22). Catalysed by alpha-galactosidase: AMR72_03005.
* D-Glucosylsphingosine => Sphingosine. D-Glucosylsphingosine + H2O <=> D-Glucose + Sphingosine (R13178, EC 3.2.1.45). Catalysed by glucosylceramidase: AMR72_11265, AMR72_11270, AMR72_07040.

Name of this pathway: Sphingolipid metabolism - Flavobacterium psychrophilum Z2
KEGG pathway fpsz00600
Class: Metabolism > Lipid metabolism
